Model Exported from COBRA Toolbox (Omid-SH/QFCA_metabolic-network): tRNA charging
Organism: an organism or community that the file does not name
22 reactions.
The model file names no subsystems; reactions are grouped by the subsystem or pathway that their identifiers have in BiGG, VMH, KEGG or MetaCyc, so a group may be only a fragment of its pathway.

1. Alanyl-tRNA synthetase, EC 6.1.1.7
   ATP C10H12N5O13P3 + ala-L + TRNA(Ala) => AMP C10H12N5O7P + Diphosphate + L-Alanyl-tRNA(Ala)  (cytosol)

2. Arginyl-tRNA synthetase, EC 6.1.1.19
   ATP C10H12N5O13P3 + arg-L + TRNA(Arg) => AMP C10H12N5O7P + Diphosphate + L-Arginyl-tRNA(Arg)  (cytosol)

3. Asparaginyl-tRNA synthetase, EC 6.1.1.22
   ATP C10H12N5O13P3 + asn-L + TRNA Asn C10H17O10PR2 => AMP C10H12N5O7P + Diphosphate + L-Asparaginyl-tRNA(Asn)  (cytosol)

4. Aspartyl-tRNA synthetase, EC 6.1.1.12, 6.1.1.23
   ATP C10H12N5O13P3 + asp-L + TRNA(Asp) => AMP C10H12N5O7P + Diphosphate + L-Aspartyl-tRNA(Asp)  (cytosol)

5. Cysteinyl-tRNA synthetase, EC 6.1.1.15, 6.1.1.16
   ATP C10H12N5O13P3 + cys-L + TRNA(Cys) => AMP C10H12N5O7P + Diphosphate + L-Cysteinyl-tRNA(Cys)  (cytosol)

6. Glutaminyl-tRNA synthetase, EC 6.1.1.18
   ATP C10H12N5O13P3 + gln-L + TRNA(Gln) => AMP C10H12N5O7P + Diphosphate + L-Glutaminyl-tRNA(Gln)  (cytosol)

7. Glycyl-tRNA synthetase, EC 6.1.1.14
   ATP C10H12N5O13P3 + Glycine + TRNA(Gly) => AMP C10H12N5O7P + Diphosphate + Glycyl-tRNA(Gly)  (cytosol)

8. Histidyl-tRNA synthetase, EC 6.1.1.21
   ATP C10H12N5O13P3 + his-L + TRNA(His) => AMP C10H12N5O7P + Diphosphate + L-Histidyl-tRNA(His)  (cytosol)

9. Isoleucyl-tRNA synthetase, EC 6.1.1.5
   ATP C10H12N5O13P3 + ile-L + TRNA(Ile) => AMP C10H12N5O7P + Diphosphate + L-Isoleucyl-tRNA(Ile)  (cytosol)

10. Leucyl-tRNA synthetase, EC 6.1.1.4
   ATP C10H12N5O13P3 + leu-L + TRNA(Leu) => AMP C10H12N5O7P + Diphosphate + L-Leucyl-tRNA(Leu)  (cytosol)

11. Lysyl-tRNA synthetase, EC 6.1.1.6
   ATP C10H12N5O13P3 + lys-L + TRNA(Lys) => AMP C10H12N5O7P + Diphosphate + L-Lysine-tRNA (Lys)  (cytosol)

12. Methionyl-tRNA synthetase, EC 6.1.1.10
   ATP C10H12N5O13P3 + met-L + TRNA(Met) => AMP C10H12N5O7P + Diphosphate + L-Methionyl-tRNA (Met)  (cytosol)

13. Methionyl-tRNA formyltransferase, EC 2.1.2.9
   10-Formyltetrahydrofolate + L-Methionyl-tRNA (Met) => H+ + 5,6,7,8-Tetrahydrofolate + N-Formylmethionyl-tRNA  (cytosol)

14. Phenylalanyl-tRNA synthetase, EC 6.1.1.20
   ATP C10H12N5O13P3 + phe-L + TRNA(Phe) => AMP C10H12N5O7P + Diphosphate + L-Phenylalanyl-tRNA(Phe)  (cytosol)

15. Prolyl-tRNA synthetase, EC 6.1.1.15
   ATP C10H12N5O13P3 + pro-L + TRNA(Pro) => AMP C10H12N5O7P + Diphosphate + L-Prolyl-tRNA(Pro)  (cytosol)

16. Seryl-tRNA synthetase, EC 6.1.1.11
   ATP C10H12N5O13P3 + ser-L + TRNA(Ser) => AMP C10H12N5O7P + Diphosphate + L-Seryl-tRNA(Ser)  (cytosol)

17. Seryl-tRNA synthetase (selenocystein), EC 6.1.1.11
   ATP C10H12N5O13P3 + ser-L + TRNA(SeCys) => AMP C10H12N5O7P + Diphosphate + sertrna(sec)  (cytosol)

18. Selenocysteine synthase, EC 2.9.1.1
   Selenophosphate + sertrna(sec) => H+ + Phosphate + L-Selenocysteinyl-tRNA(Sec)  (cytosol)

19. Threonyl-tRNA synthetase, EC 6.1.1.3
   ATP C10H12N5O13P3 + thr-L + TRNA(Thr) => AMP C10H12N5O7P + Diphosphate + L-Threonyl-tRNA(Thr)  (cytosol)

20. Tryptophanyl-tRNA synthetase, EC 6.1.1.2
   ATP C10H12N5O13P3 + trp-L + TRNA(Trp) => AMP C10H12N5O7P + Diphosphate + L-Tryptophanyl-tRNA(Trp)  (cytosol)

21. Tyrosyl-tRNA synthetase, EC 6.1.1.1
   ATP C10H12N5O13P3 + tyr-L + TRNA(Tyr) => AMP C10H12N5O7P + Diphosphate + L-Tyrosyl-tRNA(Tyr)  (cytosol)

22. Valyl-tRNA synthetase, EC 6.1.1.9
   ATP C10H12N5O13P3 + val-L + TRNA(Val) => AMP C10H12N5O7P + Diphosphate + L-Valyl-tRNA(Val)  (cytosol)